One subsystem of KBase model GCF_000512915.1, a genome-scale metabolic model of Barnesiella viscericola DSM 18177: 11 reactions and 7 genes.
The model file names no subsystems; reactions are grouped by the subsystem or pathway that their identifiers have in BiGG, VMH, KEGG or MetaCyc, so a group may be only a fragment of its pathway.

reaction | equation | compartment | EC | gene rule | PMID
ATP:pantothenate 4'-phosphotransferase | ATP + PAN <-> ADP + H+ + 4-phosphopantothenate | cytosol | 2.7.1.33 | BARVI_RS04845 | -
(R)-4'-Phosphopantothenate:L-cysteine ligase | CTP + L-Cysteine + 4-phosphopantothenate -> PPi + CMP + 2 H+ + (R)-4'-Phosphopantothenoyl-L-cysteine | cytosol | 6.3.2.5 | coaBC | -
N-[(R)-4'-Phosphopantothenoyl]-L-cysteine carboxy-lyase | H+ + (R)-4'-Phosphopantothenoyl-L-cysteine -> CO2 + Phosphopantetheine | cytosol | 4.1.1.36 | coaBC | -
ATP:pantetheine-4'-phosphate adenylyltransferase | ATP + Phosphopantetheine <-> PPi + Dephospho-CoA | cytosol | 2.7.7.3 | coaD | -
ATP:dephospho-CoA 3'-phosphotransferase | ATP + Dephospho-CoA -> ADP + CoA + H+ | cytosol | 2.7.1.24 | coaE | -
(R)-4'-Phosphopantothenate:L-cysteine ligase | ATP + L-Cysteine + 4-phosphopantothenate -> PPi + AMP + 2 H+ + (R)-4'-Phosphopantothenoyl-L-cysteine | cytosol | 6.3.2.5, 6.3.2.51 | coaBC | -
(R)-Pantoate:NADP+ 2-oxidoreductase | NADP + Pantoate <-> NADPH + H+ + 2-Dehydropantoate | cytosol | 1.1.1.169 | ilvC | -
5,10-Methylenetetrahydrofolate:3-methyl-2-oxobutanoate hydroxymethyltransferase | H2O + 3-Methyl-2-oxobutanoate + 5-10-Methylenetetrahydrofolate <-> Tetrahydrofolate + 2-Dehydropantoate | cytosol | 2.1.2.11 | panB | -
2,3-Dihydroxy-3-methylbutanoate:NADP+ oxidoreductase (isomerizing) | NADPH + H+ + ALCTT <-> NADP + 2,3-Dihydroxy-isovalerate | cytosol | 1.1.1.86 | ilvC | -
2,3-Dihydroxy-3-methylbutanoate hydro-lyase | 2,3-Dihydroxy-isovalerate -> H2O + 3-Methyl-2-oxobutanoate | cytosol | 4.2.1.9 | ilvD | -
CoA:apo-[acyl-carrier-protein] pantetheinephosphotransferase | CoA + apo-ACP -> Adenosine 3-5-bisphosphate + ACP | cytosol | 2.7.8.-, 2.7.8.7 | - | -

Genes: coaBC, ilvD, coaE, coaD, BARVI_RS04845, ilvC, panB

Subsystem: Pantothenate and CoA biosynthesis